Organism: Saccharomyces cerevisiae
Category: Metabolite Pathway / Metabolic

Description
The biosynthesis of cardiolipin (CL) begins in the endoplasmic reticulum. Glycerone phosphate interacts with an NADPH resulting in the release of NADP and glycerol 3-phosphate. Glycerol 3-phosphate reacts with glycerol-3-phosphate O-acyltransferase resulting in the release of 1-acyl-sn-glycerol 3-phosphate (lysophosphatidic acid or LysoPA). The resulting compound reacts with an acyl-CoA via lysophosphatidate acyltransferase, resulting in the release of a phosphatidic acid (PA or 1,2-diacyl-sn-glycerol 3-phosphate). Phosphatidic acid is transported to the mitochondrial outer membrane. Once in, it gets transported into the mitochondrial inner membrane. The phosphatidic acid reacts with cytidine triphosphate through a phosphatidate cytidyltransferase resulting in the release of a CDP-diacylglycerol (CDP-DG). The resulting compound reacts with a glycerol 3-phosphate through a CDP-diacylglycerol-glycerol-3-phosphate 3-phosphatidyltransferase resulting in the release of cytidine monophosphate and phosphatidylglycerophosphate (PGP). PGP reacts with phosphatidylglycerophosphatase GEP4 resulting in the release of phosphatidylglycerol (PG). PG reacts with a CDP-DG through a cardiolipin synthase resulting in the release of CL and cytidine monophosphate. Cardiolipin remodelling begins with the removal of an acyl chain to form 1-monolysocardiolipin (1-MLCL) via the lipase Cld1p. This is followed by the enzyme Taz1p transferring an acyl chain from a phospholipid (e.g. phosphatidylcholine) to reform cardiolipin.

Reactions
1. Hydrogen Ion + Glycerone phosphate + NADPH => NADP + Glycerol 3-phosphate
2. (2E)-Hexadecenoyl-CoA + Glycerol 3-phosphate => Coenzyme A + 1-palmitoylglycerol 3-phosphate; enzyme: Glycerol-3-phosphate O-acyltransferase (GPT2, SCT1)
3. Palmityl-CoA + 1-palmitoylglycerol 3-phosphate => Coenzyme A + PA(14:0/15:1(11Z)); enzyme: oleoyl-CoA: lysophosphatidate acyltransferase (LOA1, ALE1, TGL4, SLC1, TGL5)
4. Transport: PA(14:0/15:1(11Z)) [Mitochondrial Outer Membrane] => PA(14:0/15:1(11Z)) [Inner Membrane]; transporter: Ups1/Mdm35p heterodimer (UPS1, MDM35)
5. Transport: PA(14:0/15:1(11Z)) [Endoplasmic Reticulum] => PA(14:0/15:1(11Z)) [Mitochondrial Outer Membrane]; transporter: ERMES COMPLEX (MMM1, MDM12, MDM10, MDM34)
6. Cytidine triphosphate + PA(14:0/15:1(11Z)) + Hydrogen Ion => CDP-DG(14:0/15:1(11Z)) + Pyrophosphate; enzyme: Phosphatidate cytidylyltransferase (CDS1, TAM41); EC 2.7.7.41
7. CDP-DG(14:0/15:1(11Z)) + Glycerol 3-phosphate => Cytidine monophosphate + PGP(16:0/16:0) + Hydrogen Ion; enzyme: CDP-diacylglycerol--glycerol-3-phosphate 3-phosphatidyltransferase (PGS1); EC 2.7.8.5
8. Water + PGP(16:0/16:0) => PG(16:0/16:0) + Phosphate; enzyme: Phosphatidylglycerophosphatase GEP4, mitochondrial (GEP4); EC 3.1.3.27
9. PG(16:0/16:0) + CDP-DG(15:1(9Z)/18:0) => Cytidine monophosphate + Hydrogen Ion + CL(14:0/15:1(11Z)/15:1(9Z)/18:0); enzyme: Cardiolipin synthase (CMP-forming) (CRD1); EC 2.7.8.41
10. CL(14:0/15:1(11Z)/15:1(9Z)/18:0) => CL(14:0/15:1(11Z)/15:1(9Z)/18:0) (the change is not specified)
11. CL(14:0/15:1(11Z)/15:1(9Z)/18:0) => 1-MLCL(0:0/16:0/16:0/16:0); enzyme: lipase Cldp1 (CENPK1137D_3078)
12. 1-MLCL(0:0/16:0/16:0/16:0) => 2-MLCL(16:0/16:0/16:0/0:0)
13. 2-MLCL(16:0/16:0/16:0/0:0) => 2-MLCL(16:0/16:0/16:0/0:0) (the change is not specified)
14. 2-MLCL(16:0/16:0/16:0/0:0) => CL(14:0/15:1(11Z)/15:1(9Z)/18:0); enzyme: transacylase Taz1p (CENPK1137D_1833)

Proteins
Glycerol-3-phosphate O-acyltransferase 2 (GPT2, P36148); Glycerol-3-phosphate O-acyltransferase 1 (SCT1, P32784); acyl-CoA:lyso-phospholipid acyltransferase (ALE1, Q08548); Probable 1-acyl-sn-glycerol-3-phosphate acyltransferase (SLC1, P33333); Lipase 4 (TGL4, P36165); Lysophosphatidic acid:oleoyl-CoA acyltransferase 1 (LOA1, Q06508); Lipase 5 (TGL5, Q12043); CDP-diacylglycerol--glycerol-3-phosphate 3-phosphatidyltransferase (PGS1, P25578); Phosphatidate cytidylyltransferase, mitochondrial (TAM41, P53230); Phosphatidylglycerophosphatase GEP4, mitochondrial (GEP4, P38812); Protein UPS1, mitochondrial (UPS1, Q05776); Mitochondrial distribution and morphology protein 34 (MDM34, P53083); Phosphatidate cytidylyltransferase (CDS1, P38221); Mitochondrial distribution and morphology protein 35 (MDM35, O60200); Maintenance of mitochondrial morphology protein 1 (MMM1, P41800); Mitochondrial distribution and morphology protein 10 (MDM10, P18409); Mitochondrial distribution and morphology protein 12 (MDM12, Q92328); Cardiolipin synthase (CMP-forming) (CRD1, Q07560); lipase Cldp1 (CENPK1137D_3078, N1P9W4); transacylase Taz1p (CENPK1137D_1833, N1NWI7)

Metabolites
(2E)-Hexadecenoyl-CoA; 1-MLCL(0:0/16:0/16:0/16:0); 1-palmitoylglycerol 3-phosphate; 2-MLCL(16:0/16:0/16:0/0:0); CDP-DG(14:0/15:1(11Z)); CDP-DG(15:1(9Z)/18:0); CL(14:0/15:1(11Z)/15:1(9Z)/18:0); Coenzyme A; Cytidine monophosphate; Cytidine triphosphate; Glycerol 3-phosphate; Glycerone phosphate; Hydrogen Ion; NADP; NADPH; PA(14:0/15:1(11Z)); PG(16:0/16:0); PGP(16:0/16:0); Palmityl-CoA; Phosphate; Pyrophosphate; Water

References
PMID 8196651, PMID 7961476, PMID 15210723, PMID 7476212, PMID 8789261, PMID 9169874, PMID 11544256, PMID 8196765, PMID 24374639, PMID 7608137, PMID 1332308, PMID 8972579, PMID 8203164

Pathway: Cardiolipin Biosynthesis CL(14:0/15:1(11Z)/15:1(9Z)/18:0) (SMP0007947, PW008805)